Pathway: Polycyclic aromatic hydrocarbon degradation - Burkholderia sp. THE68
KEGG pathway burt00624
Organism: Burkholderia sp. THE68 (Prokaryotes > Bacteria > Betaproteobacteria > Burkholderia)
Projected from a reference pathway through KEGG orthologs, so not all of it need apply to this organism.
Only part of this genome's gene assignments is listed here.
Class: Metabolism > Xenobiotics biodegradation and metabolism

Reactions:
  3,4-Dihydroxybenzoate => 3-Carboxy-cis,cis-muconate. 3,4-Dihydroxybenzoate + Oxygen <=> 3-Carboxy-cis,cis-muconate (R01631, EC 1.13.11.3). Catalysed by protocatechuate 3,4-dioxygenase, alpha subunit: pcaG (BTHE68_29710); protocatechuate 3,4-dioxygenase, beta subunit: pcaH (BTHE68_29720).
